Glycine, serine and threonine metabolism;Lysine biosynthesis in an organism or community that the file does not name
Subsystem of miCZ_H (jdtibochab/sensitivityAnalysis), a genome-scale metabolic model of an organism or community that the file does not name. It holds 3 reactions and 2 genes.

reaction | equation | compartment | EC | gene rule | PMID
aspartate kinase | L-Aspartate + ATP => 4-Phospho-L-aspartate + ADP | chloroplast | 2.7.2.4 | maker_Scaffold_2192-snap-gene-0.25 | -
aspartate-semialdehyde dehydrogenase | 4-Phospho-L-aspartate + H+ + NADPH => L-Aspartate 4-semialdehyde + NADP+ + Phosphate | chloroplast | 1.2.1.11 | - | -
homoserine dehydrogenase | L-Aspartate 4-semialdehyde + H+ + NADPH => L-Homoserine + NADP+ | chloroplast | 1.1.1.3 | maker_Scaffold_843-augustus-gene-0.114 | -